Cardiolipin Biosynthesis CL(14:0/i-19:0/a-21:0/i-24:0) (SMP0204164)

Organism: Homo sapiens
Category: Metabolite Pathway / Metabolic

Reactions among these elements
1. Dihydroxyacetone phosphate + NADH => Glycerol 3-phosphate + NAD; catalysed by Glycerol-3-phosphate dehydrogenase [NAD(+)], cytoplasmic (GPD1)
2. Tetradecanoyl-CoA  + Glycerol 3-phosphate => Coenzyme A + LysoPA(14:0/0:0); catalysed by Glycerol-3-phosphate acyltransferase (GPAM), glycerol-3-phosphate acyltransferase

Proteins
Glycerol-3-phosphate dehydrogenase [NAD(+)], cytoplasmic (GPD1, P21695); 1-Acyl-sn-glycerol-3-phosphate acyltransferase epsilon (AGPAT5, Q9NUQ2); Phosphatidate cytidylyltransferase 2 (CDS2, O95674); CDP-diacylglycerol--glycerol-3-phosphate 3-phosphatidyltransferase, mitochondrial (PGS1, Q32NB8); Phosphatidylglycerophosphatase and protein-tyrosine phosphatase 1 (PTPMT1, Q8WUK0); Cardiolipin synthase (CRLS1, Q9UJA2); Glycerol-3-phosphate acyltransferase

Genes in the diagram
GPAM

Metabolites
CDP-DG(a-21:0/i-24:0); Coenzyme A; Cytidine monophosphate; Cytidine triphosphate; Dihydroxyacetone phosphate; Glycerol 3-phosphate; Hydrogen Ion; Isononadecanoyl-CoA; LysoPA(14:0/0:0); NAD; NADH; PG(16:0/16:0); PGP(14:0/i-19:0); Phosphate; Pyrophosphate; Tetradecanoyl-CoA ; Water

Summary
Cardiolipin (CL) is an important component of the inner mitochondrial membrane where it constitutes about 20% of the total lipid composition. It is essential for the optimal function of numerous enzymes that are involved in mitochondrial energy metabolism (Wikipedia). Cardiolipin biosynthesis occurs mainly in the mitochondria, but there also exists an alternative synthesis route for CDP-diacylglycerol that takes place in the endoplasmic reticulum. This second route may supplement this pathway. All membrane-localized enzymes are coloured dark green in the image. First, dihydroxyacetone phosphate (or glycerone phosphate) from glycolysis is used by the cytosolic enzyme glycerol-3-phosphate dehydrogenase [NAD(+)] to synthesize sn-glycerol 3-phosphate. Second, the mitochondrial outer membrane enzyme glycerol-3-phosphate acyltransferase esterifies an acyl-group to the sn-1 position of sn-glycerol 3-phosphate to form 1-acyl-sn-glycerol 3-phosphate (lysophosphatidic acid or LPA). Third, the enzyme 1-acyl-sn-glycerol-3-phosphate acyltransferase converts LPA into phosphatidic acid (PA or 1,2-diacyl-sn-glycerol 3-phosphate) by esterifying an acyl-group to the sn-2 position of the glycerol backbone. PA is then transferred to the inner mitochondrial membrane to continue cardiolipin synthesis. Fourth, magnesium-dependent phosphatidate cytidylyltransferase catalyzes the conversion of PA into CDP-diacylglycerol. Fifth, CDP-diacylglycerol--glycerol-3-phosphate 3-phosphatidyltransferase synthesizes phosphatidylglycerophosphate (PGP). Sixth, phosphatidylglycerophosphatase and protein-tyrosine phosphatase dephosphorylates PGP to form phosphatidylglycerol (PG). Last, cardiolipin synthase catalyzes the synthesis of cardiolipin by transferring a phosphatidyl group from a second CDP-diacylglycerol to PG. It requires a divalent metal cation cofactor.

References
PMID 16678169, PMID 21173190, PMID 22409430, PMID 18238778, PMID 24549054, PMID 7772607, PMID 14702039, PMID 17974005